A KEGG organism pathway
Organism: Pseudomonas sp. ML2-2023-6 (Prokaryotes > Bacteria > other Gammaproteobacteria > Pseudomonas)
Genes are placed on KEGG's reference pathway by orthology. The organism may not use every step.
Only part of this genome's gene assignments is listed here.

[Reactions]
  Acetyl-CoA <=> Acetyl phosphate. Acetyl-CoA + Orthophosphate <=> CoA + Acetyl phosphate (R00230, EC 2.3.1.8). Catalysed by phosphate acetyltransferase: pta (V6L79_23290).
  Taurine => 5-L-Glutamyl-taurine. (5-L-Glutamyl)-peptide + Taurine <=> Peptide + 5-L-Glutamyl-taurine (R01687, EC 2.3.2.2). Catalysed by gamma-glutamyltranspeptidase / glutathione hydrolase: ggt (V6L79_15870), ggt (V6L79_24630).
  Taurine => Aminoacetaldehyde + Sulfite. Taurine + 2-Oxoglutarate + Oxygen <=> Sulfite + Aminoacetaldehyde + Succinate + CO2 (R05320, EC 1.14.11.17). Catalysed by taurine dioxygenase: tauD (V6L79_03330).

This pathway is Taurine and hypotaurine metabolism - Pseudomonas sp. ML2-2023-6.
KEGG pathway psmz00430
Class: Metabolism > Metabolism of other amino acids
